One subsystem of 2702.451 (emmamglass/bacterialvaginosis_interactions), a genome-scale metabolic model of Gardnerella vaginalis: 11 reactions and 7 genes.
The model file names no subsystems; reactions are grouped by the subsystem or pathway that their identifiers have in BiGG, VMH, KEGG or MetaCyc, so a group may be only a fragment of its pathway.
The model names genes by KEGG entries, such as mtuh:I917_06110. These are probably homologs, not this organism's own genes.

reaction | equation | compartment | EC | gene rule | PMID
Molybdenum Cofactor Biosynthesis Protein 1 | H2O + GTP -> 8-amino-2,12,12-trihydroxy-4,4a,5a,6,9,10,11,11a,12,12a-decahydro-[1,3,2]dioxaphosphinino[4',5':5,6]pyrano[3,2-g]pteridine 2-oxide + PPi + H+ | cytosol | 4.1.99.18 | mtuh:I917_06110 | -
Aminodeoxychorismate Synthase | Chorismate + L-Glutamine <-> ADC + L-Glutamate | cytosol | 2.6.1.85 | roa:Pd630_LPD03332 | -
7,8-dihydrofolate synthetase | ATP + L-Glutamate + Dihydropteroate -> ADP + Phosphate + H+ + Dihydrofolate | cytosol | 6.3.2.12, 6.3.2.17 | gva:HMPREF0424_0464 | -
Dihydroneopterin Aldolase | Dihydroneopterin <-> Glycolaldehyde + 6-hydroxymethyl dihydropterin | cytosol | 4.1.2.25 | gvg:HMPREF0421_20443 | -
2-Amino-4-hydroxy-6-hydroxymethyl-7,8-dihydropteridine:4- | 6-hydroxymethyl dihydropterin + ABEE <-> H2O + Dihydropteroate | cytosol | 2.5.1.15 | gva:HMPREF0424_0665 | -
2-amino-4-hydroxy-6-hydroxymethyldihydropteridine diphosphokinase | ATP + 6-hydroxymethyl dihydropterin <-> AMP + 2 H+ + 2-Amino-4-hydroxy-6-hydroxymethyl-7-8-dihydropteridinediphosphate | cytosol | 2.7.6.3 | gvg:HMPREF0421_20443 or gva:HMPREF0424_0664 | -
(2-amino-4-hydroxy-7,8-dihydropteridin-6-yl)methyl-diphosphate:4-aminobenzoate 2-amino-4-hydroxydihydropteridine-6-methenyltransferase | ABEE + 2-Amino-4-hydroxy-6-hydroxymethyl-7-8-dihydropteridinediphosphate -> Dihydropteroate + PPi | cytosol | 2.5.1.15 | gva:HMPREF0424_0665 | -
Gtp 8,9-Hydrolase | H2O + GTP -> Formamidopyrimidine nucleoside triphosphate + H+ | cytosol | 3.5.4.16 | fmo:C4N19_01830 | -
Formamidopyrimidine Nucleoside Triphosphate Amidohydrolase | H2O + Formamidopyrimidine nucleoside triphosphate <-> 2,5-Diaminopyrimidine nucleoside triphosphate + Formate + H+ | cytosol | 3.5.4.16 | fmo:C4N19_01830 | -
2,5-Diaminopyrimidine Nucleoside Triphosphate Mutase | 2,5-Diaminopyrimidine nucleoside triphosphate <-> 2,5-Diamino-6-(5'-triphosphoryl-3',4'-trihydroxy-2'-oxopentyl)- amino-4-oxopyrimidine | cytosol | 3.5.4.16 | fmo:C4N19_01830 | -
2-Amino-4-Hydroxy-6-(Erythro-1,2,3-Trihydroxypropyl) Dihydropteridine Triphosphate Hydrolase | 2,5-Diamino-6-(5'-triphosphoryl-3',4'-trihydroxy-2'-oxopentyl)- amino-4-oxopyrimidine -> 7,8-Dihydroneopterin 3'-triphosphate + H2O | cytosol | 3.5.4.16 | fmo:C4N19_01830 | -

Subsystem: Folate biosynthesis